One subsystem of Methanosarcina_barkeri_str._fusaro_SEED_model (yw595/SEED), a genome-scale metabolic model of Methanosarcina barkeri str. Fusaro: 6 reactions and 10 genes.
The model file names no subsystems; reactions are grouped by the subsystem or pathway that their identifiers have in BiGG, VMH, KEGG or MetaCyc, so a group may be only a fragment of its pathway.

1. (S)-Dihydroorotate amidohydrolase, EC 3.5.2.3
   H2O + S-Dihydroorotate <-> H+ + N-Carbamoyl-L-aspartate  (cytosol)
   Genes: peg.2445

2. (S)-Dihydroorotate:oxygen oxidoreductase, EC 1.3.3.1
   O2 + S-Dihydroorotate -> H2O2 + Orotate  (cytosol)
   Genes: peg.1447 and peg.1448

3. Orotidine-5'-phosphate:pyrophosphate phosphoribosyltransferase, EC 2.4.2.10
   PRPP + Orotate -> PPi + Orotidylic acid  (cytosol)
   Genes: (peg.2369) or (peg.724)

4. Orotidine-5'-phosphate carboxy-lyase, EC 4.1.1.23
   H+ + Orotidylic acid -> CO2 + UMP  (cytosol)
   Genes: peg.882

5. Carbon-dioxide:L-glutamine amido-ligase (ADP-forming,, EC 6.3.5.5
   H2O + 2 ATP + L-Glutamine + H2CO3 -> 2 ADP + Phosphate + L-Glutamate + H+ + Carbamoylphosphate  (cytosol)
   Genes: peg.2491 and peg.2492

6. Carbamoyl-phosphate:L-aspartate carbamoyltransferase, EC 2.1.3.2
   L-Aspartate + Carbamoylphosphate -> Phosphate + 2 H+ + N-Carbamoyl-L-aspartate  (cytosol)
   Genes: peg.1178 and peg.1179

Genes: peg.2445, peg.1178, peg.1179, peg.2369, peg.724, peg.882, peg.1447, peg.1448, peg.2491, peg.2492

Subsystem: De Novo Pyrimidine Synthesis